Lysine biosynthesis in an organism or community that the file does not name
Subsystem of Saccharomyces (27410/group-assignment-2021-Group-69420-lycopene-production-in-S.cerevisiae), a genome-scale metabolic model of an organism or community that the file does not name. It holds 3 reactions.
The model file names no subsystems; reactions are grouped by the subsystem or pathway that their identifiers have in BiGG, VMH, KEGG or MetaCyc, so a group may be only a fragment of its pathway.

- Acetyl-CoA + H2O + 2,3,4,5-Tetrahydrodipicolinate => CoA + N-Acetyl-L-2-amino-6-oxopimelate in the cytosol. L-2,3,4,5-tetrahydrodipicolinate N2-acetyltransferase (EC 2.3.1.89), no gene assigned.
- L-Glutamate + N-Acetyl-L-2-amino-6-oxopimelate <=> 2-Oxoglutarate + N6-Acetyl-LL-2,6-diaminoheptanedioate in the cytosol. E N-acetyl-L,L-diaminopimelate aminotransferase (EC 2.6.1.-), no gene assigned.
- H2O + N6-Acetyl-LL-2,6-diaminoheptanedioate <=> LL-2,6-Diaminoheptanedioate + Acetate in the cytosol. N-acetyl-L,L-diaminopimelate deacetylase (EC 3.5.1.47), no gene assigned.